filtered-Reactions.tbl (DriesClose/Validation-PaRMMoSaHN): (8E,10E)-dodeca-8,10-dienol biosynthesis
Organism: an organism or community that the file does not name
19 reactions and 2 genes.

reaction | equation | compartment | EC | gene rule | PMID
rxn00598_c0: Succinyl-CoA:acetyl-CoA C-acyltransferase | CoA + 3-Oxoadipyl-CoA -> Acetyl-CoA + Succinyl-CoA | cytosol | 2.3.1.9, 2.3.1.16 | MAHDIM_08525 or MAHDIM_10125 | -
rxn00676_c0: acetyl-CoA:propanoyl-CoA 2-C-acetyltransferase | Acetyl-CoA + Propionyl-CoA <-> CoA + 2-Methylacetoacetyl-CoA | cytosol | 2.3.1.9, 2.3.1.16 | MAHDIM_08525 or MAHDIM_10125 | -
rxn00874_c0: butanoyl-CoA:acetyl-CoA C-butanoyltransferase | Acetyl-CoA + Butyryl-CoA <-> CoA + 3-Oxohexanoyl-CoA | cytosol | 2.3.1.9, 2.3.1.16 | MAHDIM_08525 or MAHDIM_10125 | -
rxn02680_c0: Octanoyl-CoA:acetyl-CoA C-acyltransferase | Acetyl-CoA + Octanoyl-CoA <-> CoA + 3-Oxodecanoyl-CoA | cytosol | 2.3.1.9, 2.3.1.16 | MAHDIM_08525 or MAHDIM_10125 | -
rxn02804_c0: myristoyl-CoA:acetylCoA C-myristoyltransferase | Acetyl-CoA + Myristoyl-CoA <-> CoA + 3-Oxopalmitoyl-CoA | cytosol | 2.3.1.9, 2.3.1.16 | MAHDIM_08525 or MAHDIM_10125 | -
rxn03243_c0: Decanoyl-CoA:acetyl-CoA C-acyltransferase | Acetyl-CoA + Decanoyl-CoA <-> CoA + 3-Oxododecanoyl-CoA | cytosol | 2.3.1.9, 2.3.1.16 | MAHDIM_08525 or MAHDIM_10125 | -
rxn03248_c0: Hexanoyl-CoA:acetyl-CoA C-acyltransferase | Acetyl-CoA + Hexanoyl-CoA <-> CoA + 3-Oxooctanoyl-CoA | cytosol | 2.3.1.9, 2.3.1.16 | MAHDIM_08525 or MAHDIM_10125 | -
rxn03796_c0: rxn03796 | CoA + Benzoyl acetyl-CoA <-> H+ + Acetyl-CoA + Benzoyl-CoA | cytosol | 2.3.1.9, 2.3.1.16 | MAHDIM_08525 or MAHDIM_10125 | -
rxn05831_c0: Acyl-CoA:acetyl-CoA C-acyltransferase | Acetyl-CoA + Acyl-CoA <-> CoA + 3-Oxoacyl-CoA | cytosol | 2.3.1.9, 2.3.1.16 | MAHDIM_08525 or MAHDIM_10125 | -
rxn06510_c0: Lauroyl-CoA:acetyl-CoA C-acyltransferase | Acetyl-CoA + Lauroyl-CoA <-> CoA + 3-Oxotetradecanoyl-CoA | cytosol | 2.3.1.9, 2.3.1.16 | MAHDIM_08525 or MAHDIM_10125 | -
rxn07681_c0: rxn07681 | Acetyl-CoA + OPC6-CoA <-> CoA + 3-Oxo-OPC8-CoA | cytosol | 2.3.1.9, 2.3.1.16 | MAHDIM_08525 or MAHDIM_10125 | -
rxn07685_c0: rxn07685 | Acetyl-CoA + OPC4-CoA <-> CoA + 3-Oxo-OPC6-CoA | cytosol | 2.3.1.9, 2.3.1.16 | MAHDIM_08525 or MAHDIM_10125 | -
rxn07689_c0: rxn07689 | Acetyl-CoA + (+)-7-Isojasmonic acid CoA <-> CoA + 3-Oxo-OPC4-CoA | cytosol | 2.3.1.9, 2.3.1.16 | MAHDIM_08525 or MAHDIM_10125 | -
rxn07727_c0: rxn07727 | Acetyl-CoA + (4Z,7Z,10Z,13Z,16Z,19Z)-Docosahexaenoyl-CoA <-> CoA + (6Z,9Z,12Z,15Z,18Z,21Z)-3-Oxotetracosahexa-6,9,12,15,18,21-enoyl-CoA | cytosol | 2.3.1.9, 2.3.1.16 | MAHDIM_08525 or MAHDIM_10125 | -
rxn07743_c0: rxn07743 | Acetyl-CoA + (4Z,7Z,10Z,13Z,16Z)-Docosapentaenoyl-CoA <-> CoA + (6Z,9Z,12Z,15Z,18Z)-3-Oxotetracosapenta-6,9,12,15,18-enoyl-CoA | cytosol | 2.3.1.9, 2.3.1.16 | MAHDIM_08525 or MAHDIM_10125 | -
rxn07880_c0: 7-methyl-3-oxo-6-octenoyl-CoA:acetyl-CoA C-acyltransferase | CoA + 7-Methyl-3-oxo-6-octenoyl-CoA <-> Acetyl-CoA + 5-Methylhex-4-enoyl-CoA | cytosol | 2.3.1.9, 2.3.1.16 | MAHDIM_08525 or MAHDIM_10125 | -
rxn07884_c0: 3-methylcrotonyl-CoA:acetyl-CoA C-acyltransferase | CoA + 5-Methyl-3-oxo-4-hexenoyl-CoA <-> H+ + Acetyl-CoA + Dimethylacryloyl-CoA | cytosol | 2.3.1.9, 2.3.1.16 | MAHDIM_08525 or MAHDIM_10125 | -
rxn03288_c0: acetyl-CoA C-acyltransferase, putative / 3-ketoacyl-CoA thiolase, putative | CoA + 3alpha,7alpha-Dihydroxy-5beta-24-oxocholestanoyl-CoA -> Propionyl-CoA + Chenodeoxyglycocholoyl-CoA | cytosol | 2.3.1.9, 2.3.1.16 | MAHDIM_08525 or MAHDIM_10125 | -
rxn08767_c0: 3-ketoacyl-CoA thiolase | CoA + 3-Oxostearoyl-CoA -> H+ + Acetyl-CoA + Palmitoyl-CoA | cytosol | 2.3.1.9, 2.3.1.16 | MAHDIM_08525 or MAHDIM_10125 | -

Genes: MAHDIM_08525, MAHDIM_10125